One subsystem of blankName (saracardoso/Metabolic_Models), a genome-scale metabolic model of Homo sapiens: 10 reactions and 13 genes.

reaction | equation | compartment | EC | gene rule | PMID
MAR00806 | globotriaosylceramide + UDP-N-acetyl-D-galactosamine → globoside + H+ + UDP | lysosome | 2.4.1.79 | B3GALNT1 | - Closed in the default model.
MAR00801 | LacCer pool + UDP-galactose → globotriaosylceramide + H+ + UDP | cytosol | 2.4.1.228 | A4GALT | - Closed in the default model.
MAR00803 | globotriaosylceramide + H2O → galactose + LacCer pool | cytosol | 3.2.1.22 | GLA | -
MAR00805 | globotriaosylceramide + UDP-N-acetyl-D-galactosamine → globoside + H+ + UDP | cytosol | 2.4.1.79 | B3GALNT1 | - Closed in the default model.
MAR00807 | globoside + H2O → globotriaosylceramide + N-acetylgalactosamine | cytosol | 3.2.1.52 | HEXB or HEXD or HEXA | -
MAR00809 | globoside + UDP-galactose → galactosylgloboside + H+ + UDP | cytosol | 2.4.1.- | B3GALT5 | -
MAR00812 | CMP-N-acetylneuraminate + galactosylgloboside → CMP + monosialylgalactosylgloboside | cytosol | 2.4.99.4 | ST3GAL1 or ST3GAL4 or ST3GAL2 | -
MAR00814 | monosialylgalactosylgloboside + UDP-N-acetyl-D-galactosamine → H+ + UDP + V3(NeuAc)2-Gb5Cer | cytosol | 2.4.99.8 | ST8SIA1 | -
MAR00810 | globoside + UDP-N-acetyl-D-galactosamine → H+ + IV3GalNAca-Gb4Cer + UDP | cytosol | 2.4.1.88 | GBGT1 | -
MAR00811 | H2O + IV3GalNAca-Gb4Cer → globoside + N-acetylgalactosamine | cytosol | 3.2.1.49 | NAGA | -

Genes: A4GALT, GLA, B3GALNT1, HEXB, HEXD, HEXA, B3GALT5, GBGT1, NAGA, ST3GAL1, ST3GAL4, ST3GAL2, ST8SIA1

Subsystem: Glycosphingolipid biosynthesis-globo series